AGORA 1.03 Vibrio fluvialis I21563: Starch and sucrose metabolism
Organism: Vibrio fluvialis I21563
13 reactions and 10 genes.

1. 1,4-beta-D-Glucan glucohydrolase, EC 3.2.1.21, 3.2.1.74
   cellobiose + H2O → 2 D-glucose  (cytosol)
   Genes: g.210315.CDS.2908

2. beta-glucosidase (methyl-alpha-D-glucoside)
   H2O + alpha-Methyl-D-glucoside ⇌ D-glucose + methanol  (cytosol)
   Genes: g.210315.CDS.2908

3. beta-glucosidase
   H2O + beta-Methylglucoside ⇌ D-glucose + methanol  (cytosol)
   Genes: g.210315.CDS.2908

4. 1,4-beta-D-Glucan glucohydrolase, reversible
   cellobiose + H2O ⇌ 2 beta D-glucose  (cytosol)
   Genes: g.210315.CDS.2908

5. beta-glucoside kinase, cellobiose kinase
   ATP + cellobiose → 6-Phospho-beta-D-glucosyl-(1,4)-D-glucose + ADP + H+  (cytosol)
   Genes: g.210315.CDS.1005

6. beta-fructofuranosidase, EC 3.2.1.26
   H2O + Sucrose 6-phosphate → D-Fructose + D-Glucose 6-phosphate  (cytosol)

7. glycogen synthase (ADPGlc), EC 2.4.1.21
   ADP alpha-D-glucoside(2-) → ADP + Glycogen + H+  (cytosol)
   Genes: g.210315.CDS.137

8. Alpha-Glucosidase, EC 3.2.1.20
   H2O + Maltose → 2 D-glucose  (cytosol)
   Genes: g.210315.CDS.2161 or g.210315.CDS.1980

9. maltose-6-phosphate hydrolase
   H2O + Maltose 6-phosphate → D-Glucose 6-phosphate + D-glucose  (cytosol)

10. maltose O-acetyltransferase, EC 2.3.1.79
   Acetyl-CoA + Maltose ⇌ Acetyl-maltose + CoA  (cytosol)
   Genes: g.210315.CDS.3531 or g.210315.CDS.2708

11. trehalose-6-phosphate hydrolase, EC 3.2.1.122, 3.2.1.93
   H2O + alpha,alpha-Trehalose 6-phosphate → D-Glucose 6-phosphate + D-glucose  (cytosol)
   Genes: g.210315.CDS.2862

12. UDPglucose Pyrophosphohydrolase, EC 3.6.1.45, 3.6.1.8, 3.6.1.9
   H2O + UDPglucose → D-Glucose 1-phosphate + 2 H+ + UMP  (cytosol)
   Genes: g.210315.CDS.1564

13. 3 phospho D glyceroyl phosphate alpha D glucose 1 phosphate 6 phosphotransferase
   3-Phospho-D-glyceroyl phosphate + D-Glucose 1-phosphate ⇌ 3-Phospho-D-glycerate + Alpha-D-Glucose 1,6-bisphosphate  (cytosol)
   Genes: g.210315.CDS.679